Parageobacillus_toebii_MAG_02_testmultiplegenomes (TheMEMOLab/SalmonMicrobialGenomeAtlas_SMGA): Glutamate metabolism
Organism: Parageobacillus toebii
9 reactions and 22 genes.

1. (S)-1-pyrroline-5-carboxylate:NADP+ oxidoreductase
   1-Pyrroline-5-carboxylate + 2 H2O + NADP+ ⇌ L-glutamate + H+ + NADPH  (cytosol)
   Genes: Parageobacillus_toebii_MAG_02__testmultiplegenomes.RAST.CDS.88 or Parageobacillus_toebii_MAG_02__testmultiplegenomes.RAST.CDS.2427

2. Glutamine Synthetase, EC 6.3.1.2
   ATP + L-glutamate + Ammonium → ADP + L-glutamine + H+ + phosphate  (cytosol)
   Genes: Parageobacillus_toebii_MAG_02__testmultiplegenomes.RAST.CDS.1943 or Parageobacillus_toebii_MAG_02__testmultiplegenomes.RAST.CDS.2017 or Parageobacillus_toebii_MAG_02__testmultiplegenomes.RAST.CDS.2217

3. glutaminase, EC 1.4.1.13, 1.4.7.1, 3.5.1.2
   L-glutamine + H2O → L-glutamate + Ammonium  (cytosol)
   Genes: Parageobacillus_toebii_MAG_02__testmultiplegenomes.RAST.CDS.2230 or (Parageobacillus_toebii_MAG_02__testmultiplegenomes.RAST.CDS.303 or Parageobacillus_toebii_MAG_02__testmultiplegenomes.RAST.CDS.2096) or (Parageobacillus_toebii_MAG_02__testmultiplegenomes.RAST.CDS.304 or Parageobacillus_toebii_MAG_02__testmultiplegenomes.RAST.CDS.2713 or Parageobacillus_toebii_MAG_02__testmultiplegenomes.RAST.CDS.2095)

4. glutamate dehydrogenase (NAD), EC 1.4.1.2, 1.4.1.3, 1.4.1.4
   L-glutamate + H2O + NAD+ → 2-Oxoglutarate + H+ + NADH + Ammonium  (cytosol)
   Genes: Parageobacillus_toebii_MAG_02__testmultiplegenomes.RAST.CDS.2916 or Parageobacillus_toebii_MAG_02__testmultiplegenomes.RAST.CDS.1724 or Parageobacillus_toebii_MAG_02__testmultiplegenomes.RAST.CDS.2669 or Parageobacillus_toebii_MAG_02__testmultiplegenomes.RAST.CDS.1367

5. D-alanine transaminase, EC 2.6.1.21
   2-Oxoglutarate + D-alanine ⇌ D-Glutamate + Pyruvate  (cytosol)
   Genes: Parageobacillus_toebii_MAG_02__testmultiplegenomes.RAST.CDS.94

6. glutamate racemase, EC 5.1.1.3
   D-Glutamate ⇌ L-glutamate  (cytosol)
   Genes: Parageobacillus_toebii_MAG_02__testmultiplegenomes.RAST.CDS.2603

7. glutamate dehydrogenase (NADP), EC 1.4.1.13, 1.4.1.3, 1.4.1.4
   L-glutamate + H2O + NADP+ ⇌ 2-Oxoglutarate + H+ + NADPH + Ammonium  (cytosol)
   Genes: (Parageobacillus_toebii_MAG_02__testmultiplegenomes.RAST.CDS.194 or Parageobacillus_toebii_MAG_02__testmultiplegenomes.RAST.CDS.128 or Parageobacillus_toebii_MAG_02__testmultiplegenomes.RAST.CDS.1063 or Parageobacillus_toebii_MAG_02__testmultiplegenomes.RAST.CDS.55) or Parageobacillus_toebii_MAG_02__testmultiplegenomes.RAST.CDS.1062 or (Parageobacillus_toebii_MAG_02__testmultiplegenomes.RAST.CDS.1367 or Parageobacillus_toebii_MAG_02__testmultiplegenomes.RAST.CDS.2916)

8. L-Glutamate:NADP+ oxidoreductase (transaminating)
   2 L-glutamate + NADP+ ⇌ 2-Oxoglutarate + L-glutamine + H+ + NADPH  (cytosol)
   Genes: (Parageobacillus_toebii_MAG_02__testmultiplegenomes.RAST.CDS.1063 or Parageobacillus_toebii_MAG_02__testmultiplegenomes.RAST.CDS.55 or Parageobacillus_toebii_MAG_02__testmultiplegenomes.RAST.CDS.194 or Parageobacillus_toebii_MAG_02__testmultiplegenomes.RAST.CDS.128) and Parageobacillus_toebii_MAG_02__testmultiplegenomes.RAST.CDS.1062

9. 1-pyrroline-5-carboxylate dehydrogenase, EC 1.2.1.88, 1.5.1.12
   L-Glutamate 5-semialdehyde + H2O + NAD+ → L-glutamate + 2 H+ + NADH  (cytosol)
   Genes: Parageobacillus_toebii_MAG_02__testmultiplegenomes.RAST.CDS.2427 or Parageobacillus_toebii_MAG_02__testmultiplegenomes.RAST.CDS.88